AGORA2 Escherichia coli P0301867 5: Folate metabolism
Organism: Escherichia coli P0301867 5
24 reactions and 18 genes.

1. 4-amino-4-deoxychorismate synthase (ADCS), EC 2.6.1.85
   chorismate + L-glutamine → 4-amino-4-deoxychorismate + L-glutamate  (cytosol)
   Genes: 1116069.3.2309_22.peg or 1116069.3.4041_21.peg

2. 4-aminobenzoate synthase (ADCL), EC 4.1.3.38
   4-amino-4-deoxychorismate → 4-Aminobenzoate + H+ + Pyruvate  (cytosol)
   Genes: 1116069.3.1547.peg

3. dihydropteroate synthase (DHPS), EC 2.5.1.15
   2-Amino-4-hydroxy-6-hydroxymethyl-7,8-dihydropteridine + 4-Aminobenzoate → Dihydropteroate + H2O  (cytosol)
   Genes: ECP03018675_RS19385

4. dihydrofolate synthase (DHFS), EC 6.3.2.12
   ATP + Dihydropteroate + L-glutamate → ADP + 7,8-Dihydrofolate + H+ + phosphate  (cytosol)
   Genes: 1116069.3.2880_11_19.peg

5. dihydrofolate reductase (DHFOR2), EC 1.5.1.3
   7,8-Dihydrofolate + NADP+ ⇌ Folate + NADPH  (cytosol)
   Genes: ECP03018675_RS10610 or ECP03018675_RS02125

6. Dihydrofolate Reductase (DHFR), EC 1.5.1.3
   7,8-Dihydrofolate + H+ + NADPH ⇌ NADP+ + 5,6,7,8-Tetrahydrofolate  (cytosol)
   Genes: 1116069.3.396_12.peg

7. TetrahydrofolateL-glutamate gamma-ligase (ADP-forming) (FPGS_tm), EC 6.3.2.17
   ATP + L-glutamate + 5,6,7,8-Tetrahydrofolate → ADP + H+ + phosphate + Tetrahydrofolyl-[Glu](2)  (cytosol)
   Genes: 1116069.3.2880_11_19.peg

8. dihydropteroate synthase (FOLD3), EC 2.5.1.15
   2-Amino-4-hydroxy-6-hydroxymethyl-7,8-dihydropteridine diphosphate + 4-Aminobenzoate → Dihydropteroate + Diphosphate  (cytosol)
   Genes: 1116069.3.3866.peg

9. Folylpolyglutamate Synthetase (10Fthf) (FPGS7), EC 6.3.2.17
   10-Formyltetrahydrofolate + ATP + 4 L-glutamate → 10-formyltetrahydrofolate-[Glu](5) + ADP + 3 H2O + H+ + phosphate  (cytosol)
   Genes: ECP03018675_RS14530 and ECP03018675_RS14530

10. alkaline phosphatase (Dihydroneopterin) (AKP1), EC 3.1.3.1
   7,8-dihydroneopterin 3-triphosphate(4-) + 3 H2O → Dihydroneopterin + 2 H+ + 3 phosphate  (cytosol)

11. dihydroneopterin aldolase (DHNPA), EC 4.1.2.25
   Dihydroneopterin → 2-Amino-4-hydroxy-6-hydroxymethyl-7,8-dihydropteridine + glycolaldehyde  (cytosol)
   Genes: 1116069.3.3736_7.peg

12. 2-amino-4-hydroxy-6-hydroxymethyldihydropteridine diphosphokinase (HPPK), EC 2.7.6.3
   2-Amino-4-hydroxy-6-hydroxymethyl-7,8-dihydropteridine + ATP → 2-Amino-4-hydroxy-6-hydroxymethyl-7,8-dihydropteridine diphosphate + AMP + H+  (cytosol)
   Genes: 1116069.3.492.peg

13. Meso-diaminopimelate D-dehydrogenase (DAPMDH), EC 1.4.1.16
   meso-2,6-Diaminoheptanedioate + H2O + NADP+ ⇌ H+ + L-2-Amino-6-oxopimelate + NADPH + Ammonium  (cytosol)
   Genes: 1116069.3.3375.peg

14. Dihydroneopterin triphosphate pyrophosphatase (DNTPPA), EC 3.6.1.-
   7,8-dihydroneopterin 3-triphosphate(4-) + H2O → Dihydroneopterin monophosphate + H+ + Diphosphate  (cytosol)

15. Dihydroneopterin monophosphate dephosphorylase (DNMPPA), EC 3.6.1.-
   Dihydroneopterin monophosphate + H2O → Dihydroneopterin + phosphate  (cytosol)

16. 5-Formethyltetrahydrofolate Cyclo-Ligase (FTHFCL), EC 6.3.3.2
   5-formyltetrahydrofolate(2-) + ATP → ADP + 5,10-Methenyltetrahydrofolate + phosphate  (cytosol)
   Genes: ECP03018675_RS17470

17. Methenyltetrahydrofolate Cyclohydrolase (MTHFC), EC 3.5.4.9
   H2O + 5,10-Methenyltetrahydrofolate ⇌ 10-Formyltetrahydrofolate + H+  (cytosol)
   Genes: ECP03018675_RS04690 and ECP03018675_RS04690

18. formyltetrahydrofolate deformylase (FTHFD), EC 3.5.1.10
   10-Formyltetrahydrofolate + H2O → Formate + H+ + 5,6,7,8-Tetrahydrofolate  (cytosol)
   Genes: ECP03018675_RS08435

19. Methylenetetrahydrofolate Dehydrogenase (NADP) (MTHFD), EC 1.5.1.5
   5,10-Methylenetetrahydrofolate + NADP+ ⇌ 5,10-Methenyltetrahydrofolate + NADPH  (cytosol)
   Genes: ECP03018675_RS04690 and ECP03018675_RS04690

20. methylenetetrahydrofolate reductase NADPH2 (METFR), EC 1.5.1.20
   5-Methyltetrahydrofolate + NADP+ ⇌ 2 H+ + 5,10-Methylenetetrahydrofolate + NADPH  (cytosol)
   Genes: ECP03018675_RS23770

21. GTP 7, 8-8, 9-Dihydrolase (r0120), EC 3.5.4.16
   GTP + H2O → Formamidopyrimidine nucleoside triphosphate  (cytosol)
   Genes: ECP03018675_RS13610

22. Formamidopyrimidine Nucleoside Triphosphate 7, 8-8, 9-Dihydrolase (r0775), EC 3.5.4.16
   Formamidopyrimidine nucleoside triphosphate + H2O → 2,5-Diaminopyrimidine nucleoside triphosphate + Formate + H+  (cytosol)
   Genes: ECP03018675_RS13610

23. GTP 7, 8-8, 9-Dihydrolase (r0777), EC 3.5.4.16
   2,5-Diaminopyrimidine nucleoside triphosphate → 2,5-Diamino-6-(5-triphosphoryl-3,4-trihydroxy-2-oxopentyl)- amino-4-oxopyrimidine  (cytosol)
   Genes: ECP03018675_RS13610

24. 2-Amino-4-Hydroxy-6- (Erythro-1, 2, 3-Trihydroxypropyl) Dihydropteridine Triphosphate 7, 8-8, 9-Dihydrolase (r0708), EC 3.5.4.16
   7,8-dihydroneopterin 3-triphosphate(4-) + H2O → 2,5-Diamino-6-(5-triphosphoryl-3,4-trihydroxy-2-oxopentyl)- amino-4-oxopyrimidine  (cytosol)
   Genes: ECP03018675_RS13610